One subsystem of mbry_add_from_modelseed (xinlia/BuildGEM), a genome-scale metabolic model of Methylocystis bryophila: 7 reactions.
The model file names no subsystems; reactions are grouped by the subsystem or pathway that their identifiers have in BiGG, VMH, KEGG or MetaCyc, so a group may be only a fragment of its pathway.

- H+ + D-methylmalonyl-CoA -> CO2 + Propionyl-CoA in the cytosol. (S)-methylmalonyl-CoA carboxy-lyase (propanoyl-CoA-forming) (EC 4.1.1.41, 4.1.1.94, 7.2.4.3), no gene assigned.
- Phosphate + Propionyl-CoA <-> Propionyl phosphate + CoA in the cytosol. propanoyl-CoA:phosphate propanoyltransferase (EC 2.3.1.-, 2.3.1.222, 2.3.1.8), no gene assigned.
- ATP + Propionate <-> ADP + Propionyl phosphate in the cytosol. ATP:propanoate phosphotransferase (EC 2.7.2.1, 2.7.2.15), no gene assigned.
- Propionyladenylate + CoA <-> AMP + H+ + Propionyl-CoA in the cytosol. Propionyladenylate:CoA propionyltransferase (EC 6.2.1.1, 6.2.1.17), no gene assigned.
- Lactoyl-CoA + Propionate <-> Propionyl-CoA + L-Lactate in the cytosol. lactoyl-CoA:propanoate CoA-transferase (EC 2.8.3.-, 2.8.3.1), no gene assigned.
- ATP + Propionate <-> PPi + Propionyladenylate in the cytosol. ATP:propanoate adenylyltransferase (EC 6.2.1.1, 6.2.1.17), no gene assigned.
- Acetate + Acetoacetyl-CoA <-> Acetyl-CoA + Acetoacetate in the cytosol. Acetoacetyl-CoA:acetate CoA-transferase (EC 2.8.3.-, 2.8.3.8), no gene assigned.

Subsystem: Propanoate metabolism